One subsystem of Leaf220 (apachecolab/GEM-Generation-Pipeline), a genome-scale metabolic model of an organism or community that the file does not name: 20 reactions and 27 genes.

- 2-Oxoglutarate + H+ + Lipoamide <=> CO_2 + S Succinyldihydrolipoamide in the cytosol. Oxoglutarate dehydrogenase (lipoamide) (EC 1.2.4.2), encoded by WP_055838781.1.
- CO_2 + H_2O <=> Carbonic acid in the cytosol. Carboxylic acid dissociation, encoded by WP_055839780.1.
- CO_2 + H_2O <=> H+ + Bicarbonate in the cytosol. HCO3 equilibration reaction (EC 4.2.1.1), encoded by WP_055839780.1 or WP_055843304.1 (can also be spontaneous).
- CoA + S Succinyldihydrolipoamide => Dihydrolipoamide + Succinyl-CoA in the cytosol. Oxoglutarate dehydrogenase (dihydrolipoamide S-succinyltransferase) (EC 2.3.1.61), encoded by WP_055838777.1.
- S-Glutaryldihydrolipoamide + CoA <=> Dihydrolipoamide + Glutaryl-CoA mitochondria in the cytosol. Glutaryl CoAdihydrolipoamide S succinyltransferase (EC 2.3.1.61), encoded by WP_055838777.1 or WP_055838781.1.
- 2 D-Alanine + ATP <=> ADP + D-Alanyl-D-alanine + H+ + Phosphate in the cytosol. D-alanine-D-alanine ligase (reversible) (EC 6.3.2.4), encoded by WP_055841362.1.
- Methanol + NAD+ <=> Formaldehyde + H+ + NADH in the cytosol. Alcohol dehydrogenase (methanol) (EC 1.1.1.244), encoded by WP_055834046.1.
- Hydrogen cyanide + Thiosulfate => H+ + Sulfite + Thiocyanate in the cytosol. Cyanide sulfurtransferase (EC 2.8.1.1), encoded by WP_055837801.1 or WP_055839011.1 or WP_055843294.1.
- 4 Iron (II) + 4 H+ + O_2 => 4 Iron (III) + 2 H_2O in the cytosol. Ferroxidase (EC 1.16.3.1), encoded by WP_236698491.1.
- H_2O + NAD+ + Phenylacetaldehyde <=> 2 H+ + NADH + Phenylacetic acid in the cytosol. Aldehyde dehydrogenase (phenylacetaldehyde, NAD) (EC 1.2.1.39, 1.2.1.5), encoded by WP_055835035.1 or WP_055835392.1.
- D-Glyceraldehyde + H_2O + NAD+ => (R)-Glycerate + 2 H+ + NADH in the cytosol. D-Glyceraldehyde dehydrogenase (EC 1.2.1.3), encoded by WP_055835035.1 or WP_055835392.1 or WP_055838538.1 or WP_055839732.1.
- Sn-Glycero-3-phospho-1-inositol + H_2O => Glycerol 3-phosphate + H+ + Myo-Inositol in the cytosol. Glycerophosphodiester phosphodiesterase (Glycerophosphoinositol) (EC 3.1.4.44), encoded by WP_055840114.1.
- H_2O + Diphosphate => H+ + 2 Phosphate in the cytosol. Inorganic diphosphatase, encoded by WP_055833059.1.
- H_2O + Inorganic triphosphate => H+ + Phosphate + Diphosphate in the cytosol. Inorganic triphosphatase (EC 3.6.1.25), encoded by WP_055842128.1 or WP_055842792.1.
- 4 Iron (II) + 4 H+ + O_2 => 4 Iron (III) + 2 H_2O in the periplasm. Ferroxidase (EC 1.16.3.1), encoded by WP_055838162.1 or WP_055842016.1.
- 2 Reduced ferredoxin + H+ + NADP+ <=> 2 Oxidized ferredoxin + NADPH in the cytosol. Ferredoxin---NADP+ reductase (EC 1.18.1.2), encoded by WP_055843213.1.
- L-Alanine + Reduced glutathione => Cys Gly + 5 L Glutamyl L alanine in the cytosol. G glutamyltransferase (EC 2.3.2.2), encoded by WP_236698360.1 or (WP_055833970.1 and WP_055836052.1).
- Hydrogen peroxide + H+ + NADH => 2 H_2O + NAD+ in the cytosol. NADH peroxidase (EC 1.11.1.1), encoded by WP_055842017.1 and WP_055842021.1.
- H+ + Oxaloacetate => CO_2 + Pyruvate in the cytosol. Oxaloacetate decarboxylase (EC 1.1.1.38, 1.1.1.40, 4.1.1.3), encoded by WP_055838975.1.
- 2 Oxoadipate + H+ + Lipoamide => S-Glutaryldihydrolipoamide + CO_2 in the cytosol. 2 Oxoadipatelipoamde 2 oxidoreductase decarboxylating and acceptor succinylating (EC 1.2.4.2), encoded by WP_055838777.1.

Genes: WP_055838781.1, WP_055838777.1, WP_055841362.1, WP_055834046.1, WP_055835035.1, WP_055835392.1, WP_055837801.1, WP_055839011.1, WP_055843294.1, WP_236698491.1, WP_055838162.1, WP_055842016.1, WP_055843213.1, WP_055838538.1, WP_055839732.1, WP_055840114.1, WP_236698360.1, WP_055833970.1, WP_055836052.1, WP_055839780.1, WP_055843304.1, WP_055833059.1, WP_055842017.1, WP_055842021.1, WP_055838975.1, WP_055842128.1, WP_055842792.1

Subsystem: Miscellaneous